One subsystem of Model Exported from COBRA Toolbox (hongzhonglu/yeast_GEM_multi_omics_analysis), a genome-scale metabolic model of Saccharomyces cerevisiae S288C: 12 reactions and 13 genes.

1. 3-isopropylmalate 3-methyltransferase
   (2R,3S)-3-isopropylmalate + S-adenosyl-L-methionine → 3-hydroxy-2-isopropyl-4-methoxy-4-oxobutanoate + S-adenosyl-L-homocysteine  (cytoplasm)
   Genes: TMT1 [YER175C]

2. 3-methyl-2-oxobutanoate decarboxylase
   3-methyl-2-oxobutanoate + H+ → CO2 + isobutyraldehyde  (cytoplasm)
   Genes: PDC6 [YGR087C] or PDC1 [YLR044C] or PDC5 [YLR134W]

3. aldehyde dehydrogenase (isobutyl alcohol, NAD)
   H+ + isobutyraldehyde + NADH → isobutanol + NAD  (cytoplasm)
   Genes: ADH5 [YBR145W] or SFA1 [YDL168W] or ADH1 [YOL086C]

4. aldehyde dehydrogenase (isobutyl alcohol, NADP)
   H+ + isobutyraldehyde + NADPH → isobutanol + NADP(+)  (cytoplasm)
   Genes: ADH7 [YCR105W] or ADH6 [YMR318C]

5. 3-methyl-2-oxopentanoate decarboxylase
   (S)-3-methyl-2-oxopentanoate + H+ → 2-methylbutanal + CO2  (cytoplasm)
   Genes: THI3 [YDL080C] or PDC6 [YGR087C] or PDC1 [YLR044C] or PDC5 [YLR134W]

6. aldehyde dehydrogenase (2-methylbutanol, NAD)
   2-methylbutanal + H+ + NADH → 2-methylbutanol + NAD  (cytoplasm)
   Genes: ADH5 [YBR145W] or SFA1 [YDL168W] or ADH1 [YOL086C]

7. aldehyde dehydrogenase (2-methylbutanol, NADP)
   2-methylbutanal + H+ + NADPH → 2-methylbutanol + NADP(+)  (cytoplasm)
   Genes: ADH7 [YCR105W] or YPR1 [YDR368W] or ADH6 [YMR318C]

8. aldehyde dehydrogenase (2-methylbutanol, NAD)
   2-methylbutanal + H+ + NADH → 2-methylbutanol + NAD  (cytoplasm)
   Genes: ADH4 [YGL256W] or ADH3 [YMR083W]

9. aldehyde dehydrogenase (isoamyl alcohol, NAD)
   3-methylbutanal + H+ + NADH → isoamylol + NAD  (cytoplasm)
   Genes: ADH5 [YBR145W] or SFA1 [YDL168W] or ADH1 [YOL086C]
   Note: MetaNetX ID curated (PR #220)

10. aldehyde dehydrogenase (isoamyl alcohol, NAD)
   3-methylbutanal + H+ + NADH → isoamylol + NAD  (cytoplasm)
   Genes: ADH4 [YGL256W] or ADH3 [YMR083W]
   Note: MetaNetX ID curated (PR #220)

11. aldehyde dehydrogenase (isoamyl alcohol, NADP)
   3-methylbutanal + H+ + NADPH → isoamylol + NADP(+)  (cytoplasm)
   Genes: ADH7 [YCR105W] or ADH6 [YMR318C]
   Note: MetaNetX ID curated (PR #220)

12. aldehyde dehydrogenase (isobutyl alcohol, NAD)
   H+ + isobutyraldehyde + NADH → isobutanol + NAD  (cytoplasm)
   Genes: ADH4 [YGL256W] or ADH3 [YMR083W]

Subsystem: Complex alcohol metabolism